Methane metabolism in Desulfurivibrio alkaliphilus AHT 2
Subsystem of KBase model GCF_000092205.1, a genome-scale metabolic model of Desulfurivibrio alkaliphilus AHT 2. It holds 3 reactions and 3 genes.
The model file names no subsystems; reactions are grouped by the subsystem or pathway that their identifiers have in BiGG, VMH, KEGG or MetaCyc, so a group may be only a fragment of its pathway.

- H+ + CoM-S-S-CoB + Dihydromethanophenazine -> CoM + HTP + Methanophenazine in the cytosol. Coenzyme B:coenzyme M:methanophenazine oxidoreductase (EC 1.8.98.1), encoded by DAAHT2_RS07520.
- ATP + D-fructose-6-phosphate <-> ADP + H+ + D-fructose-1,6-bisphosphate in the cytosol. ATP:D-fructose-6-phosphate 1-phosphotransferase (EC 2.7.1.11), encoded by DAAHT2_RS06465.
- H2O + D-fructose-1,6-bisphosphate -> Phosphate + D-fructose-6-phosphate in the cytosol. D-Fructose-1,6-bisphosphate 1-phosphohydrolase (EC 3.1.3.11), encoded by DAAHT2_RS02375.